One subsystem of SRR22360830_bin.22 (ParkinsonLab/Chicken_microbiome), a genome-scale metabolic model of an organism or community that the file does not name: 5 reactions and 1 gene.
The model file names no subsystems; reactions are grouped by the subsystem or pathway that their identifiers have in BiGG, VMH, KEGG or MetaCyc, so a group may be only a fragment of its pathway.

- Glycine [extracellular space] + H+ [extracellular space] <-> H+ [cytosol] + Glycine [cytosol]. glycine transport in/out via proton symport (EC 2.A.3.1.-), encoded by k141_94169_250_1557.
- H+ [extracellular space] + L-Tyrosine [extracellular space] <-> H+ [cytosol] + L-Tyrosine [cytosol]. TYRt6 (EC 2.A.3.1.-), no gene assigned.
- H+ [extracellular space] + L-Phenylalanine [extracellular space] <-> H+ [cytosol] + L-Phenylalanine [cytosol]. PHEt6 (EC 2.A.3.1.-), no gene assigned.
- H+ [extracellular space] + L-Asparagine [extracellular space] <-> H+ [cytosol] + L-Asparagine [cytosol]. L-asparagine transport in via proton symport, no gene assigned.
- H+ [extracellular space] + L-Tryptophan [extracellular space] <-> H+ [cytosol] + L-Tryptophan [cytosol]. L-tryptophan transport in via proton symport (EC 2.A.3.1.-), no gene assigned.

Subsystem: Transport, Mitochondrial